# Glycerolipid metabolism - Escherichia coli K-12 MDS42
KEGG pathway ecok00561
Organism: Escherichia coli K-12 MDS42 (Prokaryotes > Bacteria > Enterobacteria > Escherichia)
The steps and any description are KEGG's general ones. This genome's genes are matched to them by orthology.
Class: Metabolism > Lipid metabolism

## Reactions
* sn-Glycerol 3-phosphate => 1-Acyl-sn-glycerol 3-phosphate. sn-Glycerol 3-phosphate + Acyl-CoA <=> 1-Acyl-sn-glycerol 3-phosphate + CoA (R00851, EC 2.3.1.15). Catalysed by glycerol-3-phosphate O-acyltransferase: plsB (ECMDS42_3479).
* 1-Acyl-sn-glycerol 3-phosphate => Phosphatidate. Phosphatidate + CoA <=> 1-Acyl-sn-glycerol 3-phosphate + Acyl-CoA (R02241, EC 2.3.1.51). Catalysed by 1-acyl-sn-glycerol-3-phosphate acyltransferase: plsC (ECMDS42_2493).
* Glycerol => sn-Glycerol 3-phosphate. ATP + Glycerol <=> ADP + sn-Glycerol 3-phosphate (R00847, EC 2.7.1.30). Catalysed by glycerol kinase: glpK (ECMDS42_3364).
* Acyl phosphate + sn-Glycerol 3-phosphate => 1-Acyl-sn-glycerol 3-phosphate. Acyl phosphate + sn-Glycerol 3-phosphate <=> 1-Acyl-sn-glycerol 3-phosphate + Orthophosphate (R12241, EC 2.3.1.275). Catalysed by acyl phosphate:glycerol-3-phosphate acyltransferase: ygiH (ECMDS42_2528).
* 1,2-Diacyl-sn-glycerol => Phosphatidate. ATP + 1,2-Diacyl-sn-glycerol <=> ADP + Phosphatidate (R02240, EC 2.7.1.107). Catalysed by diacylglycerol kinase (ATP): dgkA (ECMDS42_3480).
* Digalactosyl-diacylglycerol => 1,2-Diacyl-3-beta-D-galactosyl-sn-glycerol. Digalactosyl-diacylglycerol + H2O <=> 1,2-Diacyl-3-beta-D-galactosyl-sn-glycerol + D-Galactose (R04470, EC 3.2.1.22). Catalysed by alpha-galactosidase: melA (ECMDS42_3558).
* Glycerol <=> Glycerone. Glycerol + NAD+ <=> Glycerone + NADH + H+ (R01034, EC 1.1.1.6). Catalysed by glycerol dehydrogenase: gldA (ECMDS42_3383).
* Glycerone => Glycerone phosphate. Phosphoenolpyruvate + Glycerone <=> Pyruvate + Glycerone phosphate (R01012, EC 2.7.1.121). Catalysed by phosphoenolpyruvate---glycerone phosphotransferase subunit DhaK: dhaK (ECMDS42_0987); phosphoenolpyruvate---glycerone phosphotransferase subunit DhaL: dhaL (ECMDS42_0986); phosphoenolpyruvate---glycerone phosphotransferase subunit DhaM: dhaH (ECMDS42_0985).
* D-Glycerate => 2-Phospho-D-glycerate. D-Glycerate + ATP <=> 2-Phospho-D-glycerate + ADP (R08572, EC 2.7.1.165). Catalysed by glycerate 2-kinase: glxK (ECMDS42_0407), garK (ECMDS42_2591).
* Glycerol <=> D-Glyceraldehyde. Glycerol + NADP+ <=> D-Glyceraldehyde + NADPH + H+ (R01041, EC 1.1.1.2). Catalysed by alcohol dehydrogenase (NADP+): yahK (ECMDS42_0248).
* Acyl-[acyl-carrier protein] => Acyl phosphate. Acyl-[acyl-carrier protein] + Orthophosphate <=> Acyl phosphate + Acyl-carrier protein (R12240, EC 2.3.1.274). Catalysed by phosphate acyltransferase: plsX (ECMDS42_0911).

## Compounds on the reference map, across all species
UDP-glucose; Acyl-CoA; sn-Glycerol 3-phosphate; D-Glucose 1-phosphate; Glycerone phosphate; Glycerol; Fatty acid; Acyl-[acyl-carrier protein]; Glycerone; 3-Phospho-D-glycerate; D-Glycerate; Phosphatidate; Triacylglycerol; D-Glyceraldehyde; 2-Phospho-D-glycerate; 1,2-Diacyl-sn-glycerol; 1-Acyl-sn-glycerol 3-phosphate; 3-Hydroxypropanal; 1-Acylglycerol; Acyl phosphate; Propane-1,3-diol; 1,2-Diacyl-3-beta-D-galactosyl-sn-glycerol; 3-D-Glucosyl-1,2-diacylglycerol; 2-Acyl-3-O-(beta-D-galactosyl)-sn-glycerol; 1,2-Diacyl-3-[3-(alpha-D-N-acetylneuraminyl)-beta-D-galactosyl]-sn-glycerol; 3-beta-D-Galactosyl-sn-glycerol; Digalactosyl-diacylglycerol; Acyl1-monogalactosyl-diacylglycerol; Diglucosyldiacylglycerol; Glycerophosphoglycoglycerolipid; Lipoteichoic acid; 1,2-Diacyl-3-alpha-D-glucosyl-sn-glycerol; alpha-Kojibiosyldiacylglycerol; UDP-6-sulfoquinovose; Sulfoquinovosyldiacylglycerol; Glycerophosphoglycoglycerolipid; Lipoteichoic acid; 1,2-Diacyl-3-O-[beta-D-galactosyl-(1->6)-beta-D-galactosyl]-sn-glycerol

## Related pathways
* Glycolysis / Gluconeogenesis; Fatty acid degradation; Glycerophospholipid metabolism
